Biotin metabolism in an organism or community that the file does not name
Subsystem of 1496.16375.PATRIC.KEGGprot.bhi (csbl/cdifficile_diet_interactions), a genome-scale metabolic model of an organism or community that the file does not name. It holds 3 reactions and 4 genes.
The model file names no subsystems; reactions are grouped by the subsystem or pathway that their identifiers have in BiGG, VMH, KEGG or MetaCyc, so a group may be only a fragment of its pathway.
Identifiers like cdf:CD630_35580 are KEGG genes, often of other species, which seem to stand in for this genome's matching genes.

reaction | equation | compartment | EC | gene rule | PMID
rxn00792_c: Biotin:CoA ligase (AMP-forming) | BIOT + ATP -> Biotinyl-5-AMP + PPi | cytosol | 6.2.1.11, 6.3.4.10, 6.3.4.11 | cdf:CD630_35580 or hwc:Hqrw_3305 or dga:DEGR_01000 | -
rxn06864_c: Biotinyl-5'-AMP:apo-[carboxylase] ligase (AMP-forming) | Apo-[carboxylase] + Biotinyl-5-AMP <-> AMP + 2 H+ + Holo-[carboxylase] | cytosol | 6.3.4.10, 6.3.4.11, 6.3.4.15 | cdf:CD630_35580 or hwc:Hqrw_3305 or dga:DEGR_01000 | -
rxn27785_c: 7,8-Diaminononanoate:carbon-dioxide cyclo-ligase | 7-8-Diaminononanoate + ATP + CO2 -> Dethiobiotin + ADP + Phosphate + 3 H+ | cytosol | 6.3.3.3 | sgl:SG1466 | -